Streptomycin biosynthesis in [Clostridium] sp. 27 14 (metagenomic species pangenome msp_1093)
Subsystem of Gut microbiome atlas model msp_1093, a genome-scale metabolic model of [Clostridium] sp. 27 14 (metagenomic species pangenome msp_1093). It holds 6 reactions.
The model file names no subsystems; reactions are grouped by the subsystem or pathway that their identifiers have in BiGG, VMH, KEGG or MetaCyc, so a group may be only a fragment of its pathway.

reaction | equation | compartment | EC | gene rule | PMID
ATP:D-glucose 6-phosphotransferase | ATP + D-Glucose → ADP + D-glucose-6-phosphate | cytosol | 2.7.1.1, 2.7.1.2 | - | -
1D-myo-Inositol 3-phosphate phosphahydrolase | H2O + Inositol 3-phosphate → Phosphate + H+ + L-Inositol | cytosol | 3.1.3.25 | - | -
dTTP:alpha-D-glucose-1-phosphate thymidylyltransferase | Glucose-1-phosphate + TTP ⇌ PPi + dTDPglucose | cytosol | 2.7.7.24, 2.7.7.33 | - | -
dTDPglucose 4,6-hydro-lyase | dTDPglucose → H2O + dTDP-4-oxo-6-deoxy-D-glucose | cytosol | 4.2.1.46 | - | -
dTDP-4-dehydro-6-deoxy-D-glucose 3,5-epimerase | dTDP-4-oxo-6-deoxy-D-glucose ⇌ dTDP-4-oxo-L-rhamnose | cytosol | 5.1.3.13 | - | -
dTDP-6-deoxy-L-mannose:NADP+ 4-oxidoreductase | NADPH + H+ + dTDP-4-oxo-L-rhamnose → NADP + dTDP-rhamnose | cytosol | 1.1.1.133 | - | -